One subsystem of KBase model GCF_000020145.1, a genome-scale metabolic model of Elusimicrobium minutum Pei191: 11 reactions and 7 genes.
The model file names no subsystems; reactions are grouped by the subsystem or pathway that their identifiers have in BiGG, VMH, KEGG or MetaCyc, so a group may be only a fragment of its pathway.

- H2O + GTP => Formamidopyrimidine nucleoside triphosphate in the cytosol. GTP 8,9-hydrolase (EC 3.5.4.16), encoded by EMIN_RS03275.
- H2O + Formamidopyrimidine nucleoside triphosphate <=> Formate + H+ + 2,5-Diaminopyrimidine nucleoside triphosphate in the cytosol. formamidopyrimidine nucleoside triphosphate amidohydrolase (EC 3.5.4.16), encoded by EMIN_RS03275.
- 2,5-Diaminopyrimidine nucleoside triphosphate <=> 2,5-Diamino-6-(5'-triphosphoryl-3',4'-trihydroxy-2'-oxopentyl)- amino-4-oxopyrimidine in the cytosol. 2,5-Diaminopyrimidine nucleoside triphosphate mutase (EC 3.5.4.16), encoded by EMIN_RS03275.
- 2,5-Diamino-6-(5'-triphosphoryl-3',4'-trihydroxy-2'-oxopentyl)- amino-4-oxopyrimidine => H2O + 7,8-Dihydroneopterin 3'-triphosphate in the cytosol. 2-Amino-4-hydroxy-6-(erythro-1,2,3-trihydroxypropyl) dihydropteridine triphosphate hydrolase (EC 3.5.4.16), encoded by EMIN_RS03275.
- 3 H2O + 7,8-Dihydroneopterin 3'-triphosphate => 3 Phosphate + 3 H+ + Dihydroneopterin in the cytosol. 2-Amino-4-hydroxy-6-(erythro-1,2,3-trihydroxypropyl) dihydropteridine triphosphate phosphohydrolase (alkaline optimum) (EC 3.1.3.1), encoded by EMIN_RS05455 and EMIN_RS06210.
- Dihydroneopterin => Glycolaldehyde + 6-hydroxymethyl dihydropterin in the cytosol. 2-amino-4-hydroxy-6-(D-erythro-1,2,3-trihydroxypropyl)-7,8-dihydropteridine glycolaldehyde-lyase (EC 4.1.2.25), no gene assigned.
- ATP + 6-hydroxymethyl dihydropterin <=> AMP + H+ + 2-Amino-4-hydroxy-6-hydroxymethyl-7-8-dihydropteridinediphosphate in the cytosol. ATP:2-amino-4-hydroxy-6-hydroxymethyl-7,8-dihydropteridine 6'-pyrophosphotransferase (EC 2.7.6.3), encoded by EMIN_RS03935.
- ABEE + 2-Amino-4-hydroxy-6-hydroxymethyl-7-8-dihydropteridinediphosphate => PPi + H+ + Dihydropteroate in the cytosol. 2-amino-4-hydroxy-6-hydroxymethyl-7,8-dihydropteridine-diphosphate:4-aminobenzoate 2-amino-4-hydroxydihydropteridine-6-methenyltransferase (EC 2.5.1.15), encoded by EMIN_RS03270.
- ABEE + 6-hydroxymethyl dihydropterin <=> H2O + Dihydropteroate in the cytosol. 2-amino-4-hydroxy-6-hydroxymethyl-7,8-dihydropteridine:4-aminobenzoate 2-amino-4-hydroxydihydropteridine-6-methenyltransferase (EC 2.5.1.15), encoded by EMIN_RS03270.
- ATP + L-Glutamate + Dihydropteroate => ADP + Phosphate + H+ + Dihydrofolate in the cytosol. 7,8-dihydropteroate:L-glutamate ligase (ADP-forming) (EC 6.3.2.12, 6.3.2.17), encoded by EMIN_RS05570.
- ATP + L-Glutamate + Tetrahydrofolate => ADP + Phosphate + H+ + THF-L-glutamate in the cytosol. Tetrahydrofolate:L-glutamate gamma-ligase (ADP-forming) (EC 6.3.2.17), encoded by EMIN_RS00285 or EMIN_RS05570.

Subsystem: Folate biosynthesis